Parabacteroides distasonis ATCC 8503 (maitevs/proyecto_redes): Exchange/demand reaction
Organism: Parabacteroides distasonis ATCC 8503
12 reactions and 100 genes.
The model file names no subsystems; reactions are grouped by the subsystem or pathway that their identifiers have in BiGG, VMH, KEGG or MetaCyc, so a group may be only a fragment of its pathway.

1. Demand for ATP, Cytosolic
   ATP-energy + H2O -> ADP + H+ + phosphate  (cytosol)

2. DNA replication
   -> DNA replication  (cytosol)
   Genes: 435591.18.peg.1119 and 435591.18.peg.3620 and (435591.18.peg.1315 or 435591.18.peg.2175 or 435591.18.peg.3571 or 435591.18.peg.1881 or 435591.18.peg.3985) and 435591.18.peg.1144 and 435591.18.peg.3551 and (435591.18.peg.2026 or 435591.18.peg.876) and 435591.18.peg.1819 and 435591.18.peg.3403 and 435591.18.peg.3669 and 435591.18.peg.1 and 435591.18.peg.2120 and 435591.18.peg.959 and 435591.18.peg.697 and 435591.18.peg.2334 and 435591.18.peg.804 and 435591.18.peg.3244

3. Protein biosynthesis
   -> Protein biosynthesis  (cytosol)
   Genes: 435591.18.peg.146 and 435591.18.peg.2403 and 435591.18.peg.2402 and 435591.18.peg.2407 and 435591.18.peg.2416 and 435591.18.peg.4042 and 435591.18.peg.2873 and 435591.18.peg.2405 and 435591.18.peg.2414 and 435591.18.peg.2415 and 435591.18.peg.1977 and 435591.18.peg.3797 and 435591.18.peg.664 and 435591.18.peg.3516 and 435591.18.peg.1258 and 435591.18.peg.308 and 435591.18.peg.2421 and 435591.18.peg.3045 and 435591.18.peg.3556 and 435591.18.peg.2314 and 435591.18.peg.2395 and 435591.18.peg.842 and 435591.18.peg.3099 and 435591.18.peg.1430 and 435591.18.peg.2400 and 435591.18.peg.1781 and 435591.18.peg.1433 and 435591.18.peg.3554 and 435591.18.peg.2413 and 435591.18.peg.2715 and 435591.18.peg.3555 and 435591.18.peg.2306 and 435591.18.peg.694 and 435591.18.peg.666 and 435591.18.peg.667 and 435591.18.peg.538 and 435591.18.peg.2396 and 435591.18.peg.2417 and 435591.18.peg.4041 and 435591.18.peg.2410 and 435591.18.peg.2409 and 435591.18.peg.447 and 435591.18.peg.2422 and 435591.18.peg.2828 and 435591.18.peg.2412 and 435591.18.peg.2408 and 435591.18.peg.2404 and 435591.18.peg.2401 and 435591.18.peg.3860 and 435591.18.peg.2578 and 435591.18.peg.2324 and 435591.18.peg.3870 and 435591.18.peg.2307 and 435591.18.peg.2406 and 435591.18.peg.2806 and 435591.18.peg.2418 and 435591.18.peg.2411 and 435591.18.peg.3621 and 435591.18.peg.2394 and 435591.18.peg.4043 and 435591.18.peg.2305 and 435591.18.peg.3671 and 435591.18.peg.2419 and 435591.18.peg.2378 and 435591.18.peg.695 and 435591.18.peg.1749 and 435591.18.peg.2392 and 435591.18.peg.309

4. RNA transcription
   -> RNA transcription  (cytosol)
   Genes: 435591.18.peg.2084 and 435591.18.peg.361 and 435591.18.peg.3096 and 435591.18.peg.3734 and 435591.18.peg.2393 and 435591.18.peg.1259 and 435591.18.peg.2303 and 435591.18.peg.2864 and (435591.18.peg.862 or 435591.18.peg.2304) and 435591.18.peg.3603

Boundary reactions, cytosol, both ways: 5,6-Dimethylbenzimidazole; Sulfur.

Boundary reactions, cytosol, leaves the system: 5-Deoxyadenosine; S-Adenosyl-4-methylthio-2-oxobutanoate; 2-hydroxymethyl phenol; 4-Hydroxy-benzyl alcohol; 5-Methylthio-D-ribose; Biotin.

Genes: 435591.18.peg.1119, 435591.18.peg.3620, 435591.18.peg.1315, 435591.18.peg.2175, 435591.18.peg.3571, 435591.18.peg.1881, 435591.18.peg.3985, 435591.18.peg.1144, 435591.18.peg.3551, 435591.18.peg.2026, 435591.18.peg.876, 435591.18.peg.1819, 435591.18.peg.3403, 435591.18.peg.3669, 435591.18.peg.1, 435591.18.peg.2120, 435591.18.peg.959, 435591.18.peg.697, 435591.18.peg.2334, 435591.18.peg.804, 435591.18.peg.3244, 435591.18.peg.146, 435591.18.peg.2403, 435591.18.peg.2402, 435591.18.peg.2407, 435591.18.peg.2416, 435591.18.peg.4042, 435591.18.peg.2873, 435591.18.peg.2405, 435591.18.peg.2414, 435591.18.peg.2415, 435591.18.peg.1977, 435591.18.peg.3797, 435591.18.peg.664, 435591.18.peg.3516, 435591.18.peg.1258, 435591.18.peg.308, 435591.18.peg.2421, 435591.18.peg.3045, 435591.18.peg.3556, 435591.18.peg.2314, 435591.18.peg.2395, 435591.18.peg.842, 435591.18.peg.3099, 435591.18.peg.1430, 435591.18.peg.2400, 435591.18.peg.1781, 435591.18.peg.1433, 435591.18.peg.3554, 435591.18.peg.2413, 435591.18.peg.2715, 435591.18.peg.3555, 435591.18.peg.2306, 435591.18.peg.694, 435591.18.peg.666, 435591.18.peg.667, 435591.18.peg.538, 435591.18.peg.2396, 435591.18.peg.2417, 435591.18.peg.4041, 435591.18.peg.2410, 435591.18.peg.2409, 435591.18.peg.447, 435591.18.peg.2422, 435591.18.peg.2828, 435591.18.peg.2412, 435591.18.peg.2408, 435591.18.peg.2404, 435591.18.peg.2401, 435591.18.peg.3860, 435591.18.peg.2578, 435591.18.peg.2324, 435591.18.peg.3870, 435591.18.peg.2307, 435591.18.peg.2406, 435591.18.peg.2806, 435591.18.peg.2418, 435591.18.peg.2411, 435591.18.peg.3621, 435591.18.peg.2394, 435591.18.peg.4043, 435591.18.peg.2305, 435591.18.peg.3671, 435591.18.peg.2419, 435591.18.peg.2378, 435591.18.peg.695, 435591.18.peg.1749, 435591.18.peg.2392, 435591.18.peg.309, 435591.18.peg.2084, 435591.18.peg.361, 435591.18.peg.3096, 435591.18.peg.3734, 435591.18.peg.2393, 435591.18.peg.1259, 435591.18.peg.2303, 435591.18.peg.2864, 435591.18.peg.862, 435591.18.peg.2304, 435591.18.peg.3603